Vancomycin resistance - Streptococcus pyogenes Manfredo (serotype M5)
KEGG pathway spf01502
Organism: Streptococcus pyogenes Manfredo (serotype M5) (Prokaryotes > Bacteria > Bacilli > Streptococcus)
The steps and any description are KEGG's general ones. This genome's genes are matched to them by orthology.
Class: Human Diseases > Drug resistance: antimicrobial

Genes
  ddlA (SpyM50702): D-alanine--D-alanine ligase [K01921; EC 6.3.2.4]
  alr (SpyM50314): alanine racemase [K01775; EC 5.1.1.1]
  murF (SpyM50703): putative UDP-N-acetylmuramoyl-tripeptide--D-alanyl-D-alanine ligase [K01929; EC 6.3.2.10]
  mraY (SpyM50426): phospho-N-acetylmuramoyl-pentapeptide-transfera se [K01000; EC 2.7.8.13]
  murG (SpyM50600): putative UDP-N-acetylglucosamine-N-acetylmuramyl-(pentapeptide)pyr ophosphoryl-undecaprenol N-acetylglucosamine transferase [K02563; EC 2.4.1.227]
  SpyM50343: putative D-alanyl-D-alanine carboxypeptidase [K07260; EC 3.4.17.14]
